AGORA2 Escherichia coli MS 21 1: Peptide metabolism
Organism: Escherichia coli MS 21 1
18 reactions and 9 genes.

1. Hydrolysis of L-alanyl-L-aspartate (ALAASP1c), EC 3.4.11.23
   L-alanyl-L-aspartate + H2O ⇌ L-alanine + L-aspartate  (cytosol)
   Genes: (HMPREF9530_RS10320 or WP_001018194.1) or HMPREF9530_RS20795 or HMPREF9530_RS23945 or HMPREF9530_RS13755 or HMPREF9530_RS24840 or HMPREF9530_RS05155 or HMPREF9530_RS03780 or (HMPREF9530_RS05155 or HMPREF9530_RS11530)

2. Hydrolysis of L-alanyl-L-glutamine (ALAGLN1c), EC 3.4.11.23
   L-alanyl-L-glutamine + H2O ⇌ L-alanine + L-glutamine  (cytosol)
   Genes: (WP_001018194.1 or HMPREF9530_RS10320) or HMPREF9530_RS20795 or HMPREF9530_RS23945 or HMPREF9530_RS13755 or HMPREF9530_RS24840 or HMPREF9530_RS05155 or HMPREF9530_RS03780 or (HMPREF9530_RS05155 or HMPREF9530_RS11530)

3. Hydrolysis of L-alanyl-L-glutamate (ALAGLU1c), EC 3.4.11.23
   L-alanyl-L-glutamate + H2O ⇌ L-alanine + L-glutamate  (cytosol)
   Genes: (HMPREF9530_RS10320 or WP_001018194.1) or HMPREF9530_RS20795 or HMPREF9530_RS23945 or HMPREF9530_RS13755 or HMPREF9530_RS24840 or HMPREF9530_RS05155 or HMPREF9530_RS03780 or (HMPREF9530_RS11530 or HMPREF9530_RS05155)

4. Hydrolysis of L-alanylglycine (ALAGLY1c), EC 3.4.11.23
   L-alanylglycine + H2O ⇌ L-alanine + Glycine  (cytosol)
   Genes: (HMPREF9530_RS10320 or WP_001018194.1) or HMPREF9530_RS20795 or HMPREF9530_RS23945 or HMPREF9530_RS13755 or HMPREF9530_RS24840 or HMPREF9530_RS05155 or HMPREF9530_RS03780 or (HMPREF9530_RS11530 or HMPREF9530_RS05155)

5. Hydrolysis of L-alanyl-L-histidine (ALAHIS1c), EC 3.4.11.23
   L-alanyl-L-histidine + H2O ⇌ L-alanine + L-histidine  (cytosol)
   Genes: (HMPREF9530_RS10320 or WP_001018194.1) or HMPREF9530_RS20795 or HMPREF9530_RS23945 or HMPREF9530_RS13755 or HMPREF9530_RS24840 or HMPREF9530_RS05155 or HMPREF9530_RS03780 or (HMPREF9530_RS11530 or HMPREF9530_RS05155)

6. Hydrolysis of L-alanyl-L-leucine (ALALEU1c), EC 3.4.11.23
   L-alanyl-L-leucine + H2O ⇌ L-alanine + L-leucine  (cytosol)
   Genes: (HMPREF9530_RS10320 or WP_001018194.1) or HMPREF9530_RS20795 or HMPREF9530_RS23945 or HMPREF9530_RS13755 or HMPREF9530_RS24840 or HMPREF9530_RS05155 or HMPREF9530_RS03780 or (HMPREF9530_RS05155 or HMPREF9530_RS11530)

7. Hydrolysis of L-alanyl-L-threonine (ALATHR1c), EC 3.4.11.23
   L-alanyl-L-threonine + H2O ⇌ L-alanine + L-threonine  (cytosol)
   Genes: (WP_001018194.1 or HMPREF9530_RS10320) or HMPREF9530_RS20795 or HMPREF9530_RS23945 or HMPREF9530_RS13755 or HMPREF9530_RS24840 or HMPREF9530_RS05155 or HMPREF9530_RS03780 or (HMPREF9530_RS05155 or HMPREF9530_RS11530)

8. Hydrolysis of L-methionyl-L-alanine (METALA1c), EC 3.4.11.23
   H2O + L-methionyl-L-alanine ⇌ L-alanine + L-methionine  (cytosol)
   Genes: (HMPREF9530_RS10320 or WP_001018194.1) or HMPREF9530_RS20795 or HMPREF9530_RS23945 or HMPREF9530_RS13755 or HMPREF9530_RS24840 or HMPREF9530_RS05155 or HMPREF9530_RS03780 or (HMPREF9530_RS11530 or HMPREF9530_RS05155)

9. Hydrolysis of Glycyl-L-methionine (GLYMET1c), EC 3.4.11.23
   Glycyl-L-methionine + H2O ⇌ Glycine + L-methionine  (cytosol)
   Genes: (WP_001018194.1 or HMPREF9530_RS10320) or HMPREF9530_RS20795 or HMPREF9530_RS23945 or HMPREF9530_RS13755 or HMPREF9530_RS24840 or HMPREF9530_RS05155 or HMPREF9530_RS03780 or (HMPREF9530_RS11530 or HMPREF9530_RS05155)

10. Hydrolysis of Glycyl-L-asparagine (GLYASN1c), EC 3.4.11.23
   Glycyl-L-asparagine + H2O ⇌ L-asparagine + Glycine  (cytosol)
   Genes: (WP_001018194.1 or HMPREF9530_RS10320) or HMPREF9530_RS20795 or HMPREF9530_RS23945 or HMPREF9530_RS13755 or HMPREF9530_RS24840 or HMPREF9530_RS05155 or HMPREF9530_RS03780 or (HMPREF9530_RS05155 or HMPREF9530_RS11530)

11. Hydrolysis of Glycyl-L-aspartate (GLYASP1c), EC 3.4.11.23
   Glycyl-L-aspartate + H2O ⇌ L-aspartate + Glycine  (cytosol)
   Genes: (WP_001018194.1 or HMPREF9530_RS10320) or HMPREF9530_RS20795 or HMPREF9530_RS23945 or HMPREF9530_RS13755 or HMPREF9530_RS24840 or HMPREF9530_RS05155 or HMPREF9530_RS03780 or (HMPREF9530_RS05155 or HMPREF9530_RS11530)

12. Hydrolysis of Glycyl-L-glutamine (GLYGLN1c), EC 3.4.11.23
   Glycyl-L-glutamine + H2O ⇌ L-glutamine + Glycine  (cytosol)
   Genes: (WP_001018194.1 or HMPREF9530_RS10320) or HMPREF9530_RS20795 or HMPREF9530_RS23945 or HMPREF9530_RS13755 or HMPREF9530_RS24840 or HMPREF9530_RS05155 or HMPREF9530_RS03780 or (HMPREF9530_RS05155 or HMPREF9530_RS11530)

13. Hydrolysis of Glycyl-L-glutamate (GLYGLU1c), EC 3.4.11.23
   Glycyl-L-glutamate + H2O ⇌ L-glutamate + Glycine  (cytosol)
   Genes: (HMPREF9530_RS10320 or WP_001018194.1) or HMPREF9530_RS20795 or HMPREF9530_RS23945 or HMPREF9530_RS13755 or HMPREF9530_RS24840 or HMPREF9530_RS05155 or HMPREF9530_RS03780 or (HMPREF9530_RS11530 or HMPREF9530_RS05155)

14. Hydrolysis of Glycylleucine (GLYLEUHYDROc), EC 3.4.11.2
   Glycylleucine + H2O ⇌ Glycine + L-leucine  (cytosol)
   Genes: (HMPREF9530_RS10320 or WP_001018194.1) or HMPREF9530_RS20795 or HMPREF9530_RS23945 or HMPREF9530_RS13755 or HMPREF9530_RS24840 or HMPREF9530_RS05155 or HMPREF9530_RS03780 or (HMPREF9530_RS05155 or HMPREF9530_RS11530)

15. Hydrolysis of Glycylphenylalanine (GLYPHEHYc), EC 3.4.11.2
   Glycylphenylalanine + H2O ⇌ Glycine + L-phenylalanine  (cytosol)
   Genes: (WP_001018194.1 or HMPREF9530_RS10320) or HMPREF9530_RS20795 or HMPREF9530_RS23945 or HMPREF9530_RS13755 or HMPREF9530_RS24840 or HMPREF9530_RS05155 or HMPREF9530_RS03780 or (HMPREF9530_RS11530 or HMPREF9530_RS05155)

16. Hydrolysis of Prolylglycine (GLYPROPRO1c), EC 3.4.13.18
   Glycylproline + H2O ⇌ Glycine + L-proline  (cytosol)
   Genes: (WP_001018194.1 or HMPREF9530_RS10320) or HMPREF9530_RS20795 or HMPREF9530_RS23945 or HMPREF9530_RS13755 or HMPREF9530_RS24840 or HMPREF9530_RS05155 or HMPREF9530_RS03780 or (HMPREF9530_RS05155 or HMPREF9530_RS11530)

17. Hydrolysis of Glycyl-L-tyrosine (GLYTYR1c), EC 3.4.11.23
   Glycyl-L-tyrosine + H2O ⇌ Glycine + L-tyrosine  (cytosol)
   Genes: (HMPREF9530_RS10320 or WP_001018194.1) or HMPREF9530_RS20795 or HMPREF9530_RS23945 or HMPREF9530_RS13755 or HMPREF9530_RS24840 or HMPREF9530_RS05155 or HMPREF9530_RS03780 or (HMPREF9530_RS11530 or HMPREF9530_RS05155)

18. Gly-Cys aminopeptidase (AMPTASEGC)
   Gly-Cys + H2O → L-cysteine + Glycine  (cytosol)
   Genes: (WP_001018194.1 or HMPREF9530_RS10320) or HMPREF9530_RS20795 or HMPREF9530_RS23945 or HMPREF9530_RS13755 or HMPREF9530_RS24840 or HMPREF9530_RS05155 or HMPREF9530_RS03780 or (HMPREF9530_RS05155 or HMPREF9530_RS11530)

Genes: HMPREF9530_RS10320, WP_001018194.1, HMPREF9530_RS20795, HMPREF9530_RS23945, HMPREF9530_RS13755, HMPREF9530_RS24840, HMPREF9530_RS05155, HMPREF9530_RS03780, HMPREF9530_RS11530